28188.26 (emmamglass/Bacterial_Pathogens_GENRE_Database): Alanine, aspartate and glutamate metabolism
Organism: Capnocytophaga canimorsus
13 reactions and 19 genes.
The model file names no subsystems; reactions are grouped by the subsystem or pathway that their identifiers have in BiGG, VMH, KEGG or MetaCyc, so a group may be only a fragment of its pathway.
The model names genes by KEGG entries, such as ccm:Ccan_10830. These are probably homologs, not this organism's own genes.

1. L-Alanine:NAD+ oxidoreductase (deaminating), EC 1.4.1.1
   L-Alanine + H2O + NAD <-> NH3 + Pyruvate + NADH + H+  (cytosol)
   Genes: ccm:Ccan_10830 or ccm:Ccan_23990

2. (S)-1-Pyrroline-5-Carboxylate:Nadp+ Oxidoreductase, EC 1.5.1.12
   1-Pyrroline-5-carboxylate + 2 H2O + NADP <-> NADPH + L-Glutamate + H+  (cytosol)
   Genes: lbo:LBWT_7910 or ccyn:CGC48_08160

3. Glutamate-Ammonia Ligase, EC 6.3.1.2
   ATP + NH3 + L-Glutamate -> L-Glutamine + ADP + Phosphate + H+  (cytosol)
   Genes: ccm:Ccan_06510

4. GLUN, EC 3.5.1.2, 3.5.1.38, 6.3.5.4
   H2O + L-Glutamine -> NH3 + L-Glutamate  (cytosol)
   Genes: ccm:Ccan_04690 or ccm:Ccan_06250 or haxi:HAALTHF_04080n

5. 1-Pyrroline-5-Carboxylate Dehydrogenase, EC 1.5.1.12
   2 H2O + NAD + 1-Pyrroline-5-carboxylate <-> NADH + L-Glutamate + H+  (cytosol)
   Genes: lbo:LBWT_7910 or ccyn:CGC48_08160

6. 2-oxoglutarate-glutamate aminotransferase, EC 2.6.1.1
   2-Oxoglutarate + L-Aspartate <-> L-Glutamate + Oxaloacetate  (cytosol)
   Genes: pmut:DPM13_18890 or ccm:Ccan_13360 or ccm:Ccan_18440

7. L-Glutamate:NAD+ oxidoreductase (deaminating), EC 1.4.1.2, 1.4.1.3, 1.4.1.4
   H2O + NAD + L-Glutamate <-> NADH + NH3 + 2-Oxoglutarate + H+  (cytosol)
   Genes: ccm:Ccan_06520

8. Glutamate Dehydrogenase 2, EC 1.4.1.3, 1.4.1.4
   H2O + NADP + L-Glutamate <-> NADPH + NH3 + 2-Oxoglutarate + H+  (cytosol)
   Genes: ccm:Ccan_06520

9. 2-Oxoglutaramate amidohydrolase, EC 3.5.1.-, 3.5.1.111, 3.5.1.3
   2-Oxoglutaramate + H2O <-> NH3 + 2-Oxoglutarate  (cytosol)
   Genes: hgn:E6W36_08880

10. 2-Oxosuccinamate amidohydrolase, EC 3.5.1.-, 3.5.1.3
   2-Oxosuccinamate + H2O <-> NH3 + Oxaloacetate  (cytosol)
   Genes: hgn:E6W36_08880

11. ASNN, EC 3.5.1.1, 3.5.1.38
   L-Asparagine + H2O -> L-Aspartate + NH3  (cytosol)
   Genes: ccm:Ccan_00390 or ftn:FTN_0588 or fpj:LA02_1862 or ccm:Ccan_15200

12. L-Aspartate:ammonia ligase (AMP-forming), EC 6.3.1.1, 6.3.5.4
   ATP + NH3 + L-Aspartate -> PPi + AMP + 2 H+ + L-Asparagine  (cytosol)
   Genes: ccm:Ccan_13820

13. L-Aspartate ammonia-lyase, EC 3.5.1.38, 4.3.1.1
   L-Aspartate <-> NH3 + Fumarate  (cytosol)
   Genes: ccm:Ccan_03540

Genes: ccm:Ccan_10830, ccm:Ccan_23990, ccm:Ccan_00390, ftn:FTN_0588, fpj:LA02_1862, ccm:Ccan_15200, ccm:Ccan_06510, lbo:LBWT_7910, ccyn:CGC48_08160, ccm:Ccan_04690, ccm:Ccan_06250, haxi:HAALTHF_04080n, pmut:DPM13_18890, ccm:Ccan_13360, ccm:Ccan_18440, ccm:Ccan_06520, hgn:E6W36_08880, ccm:Ccan_13820, ccm:Ccan_03540